Path2Models BMID000000140263: Benzoate degradation
Organism: Bacillus cereus NC7401
11 reactions and 23 genes.
The model assigns no subsystems; reactions are grouped by the KEGG pathway of their KEGG reaction, so a group may be only a fragment of its pathway. Arrows are two-way because the pipeline did not curate directions.

reaction | equation | compartment | EC | gene rule | PMID
(S)-3-Hydroxybutanoyl-CoA hydro-lyase | H2O + crotonoyl-CoA(4-) <-> (S)-3-hydroxybutanoyl-CoA(4-) | intracellular | 4.2.1.-, 4.2.1.116, 4.2.1.17, 4.2.1.55 | BCN_4427 or MetaCyc_GJ71_997_MONOMER or MetaCyc_GJ71_2385_MONOMER or MetaCyc_GJ71_2531_MONOMER or MetaCyc_GJ71_4536_MONOMER or MetaCyc_GJ71_5039_MONOMER | -
(S)-3-Hydroxybutanoyl-CoA:NADP+ oxidoreductase | H(+) + acetoacetyl-CoA(4-) + NADPH <-> (S)-3-hydroxybutanoyl-CoA(4-) + NADP(+) | intracellular | 1.1.1.157, 1.1.1.35 | BCN_5273 or BCN_4905 | -
3-oxoadipate:NADP+ oxidoreductase | H(+) + maleylacetate + NADPH <-> NADP(+) + 3-oxoadipate | intracellular | 1.3.1.32 | MetaCyc_GJ71_2800_MONOMER | -
4-carboxymethylbut-3-en-4-olide enol-lactonohydrolase | H2O + 5-oxo-4,5-dihydro-2-furylacetate <-> H(+) + 3-oxoadipate | intracellular | 3.1.1.24 | - | -
Acetyl-CoA:acetyl-CoA C-acetyltransferase | CoA + acetoacetyl-CoA(4-) <-> 2 acetyl-CoA(4-) | intracellular | 2.3.1.16, 2.3.1.9 | BCN_3441 or BCN_3930 or BCN_5274 | -
acetaldehyde:NAD+ oxidoreductase (CoA-acetylating) | H(+) + NADH(2-) + acetyl-CoA(4-) <-> CoA + acetaldehyde + NAD(+) | intracellular | 1.2.1.10 | BCN_4281 or MetaCyc_GJ71_1367_MONOMER or MetaCyc_GJ71_2325_MONOMER or MetaCyc_GJ71_2800_MONOMER or MetaCyc_GJ71_3464_MONOMER | -
2-Carboxy-2,5-dihydro-5-oxofuran-2-acetate lyase (decyclizing) | H(+) + 3-carboxy-cis,cis-muconate(3-) <-> 2-(carboxylatomethyl)-5-oxo-2,5-dihydro-2-furoate(2-) | intracellular | 5.5.1.2 | MetaCyc_GJ71_352_MONOMER | -
4-Carboxymuconolactone carboxy-lyase | H(+) + 2-(carboxylatomethyl)-5-oxo-2,5-dihydro-2-furoate(2-) <-> CO(2) + 5-oxo-4,5-dihydro-2-furylacetate | intracellular | 4.1.1.44 | BCN_1851 or MetaCyc_GJ71_1959_MONOMER or MetaCyc_GJ71_2798_MONOMER | -
Protocatechuate:oxygen 3,4-oxidoreductase (decyclizing) | 2 H(+) + 3-carboxy-cis,cis-muconate(3-) <-> 3,4-dihydroxybenzoate + dioxygen | intracellular | 1.13.11.3 | - | -
4-Hydroxybenzoyl-CoA hydrolase | H2O + 4-hydroxybenzoyl-CoA(4-) <-> H(+) + CoA + 4-hydroxybenzoate | intracellular | 3.1.2.23 | MetaCyc_GJ71_3523_MONOMER or MetaCyc_GJ71_4527_MONOMER | -
R03966 | (3E)-2-oxohex-3-enedioate <-> (3E)-2-oxohex-3-enedioate | intracellular | 5.3.2.-, 5.3.2.6 | BCN_5305 | -